One subsystem of 645462.3 (emmamglass/PATHGENN), a genome-scale metabolic model of Clostridioides difficile CD196: 3 reactions and 5 genes.
The model file names no subsystems; reactions are grouped by the subsystem or pathway that their identifiers have in BiGG, VMH, KEGG or MetaCyc, so a group may be only a fragment of its pathway.
The model names genes by KEGG entries, such as rtg:NCTC13098_06494. These are probably homologs, not this organism's own genes.

1. Acetyl-Coa:Phosphate Acetyltransferase, EC 2.3.1.8
   Phosphate + Acetyl-CoA ⇌ Acetylphosphate + CoA  (cytosol)
   Genes: rtg:NCTC13098_06494 or pdc:CDIF630_02124 or cdc:CD196_2524

2. Acetate Kinase (Ec:2.7.2.1), EC 2.7.2.15
   ATP + Acetate ⇌ ADP + Acetylphosphate  (cytosol)
   Genes: cdf:CD630_11750

3. (5-L-Glutamyl)-Peptide:Taurine 5-Glutamyltransferase, EC 2.3.2.2
   Taurine + (5-L-Glutamyl)-peptide ⇌ 5-Glutamyl-taurine + Peptide  (cytosol)
   Genes: cdf:CD630_15340

Subsystem: Taurine and hypotaurine metabolism